Cardiolipin Biosynthesis CL(8:0/11:0/i-17:0/18:0) (SMP0304803)

Organism: Mus musculus
Category: Metabolite Pathway / Metabolic

Description
Cardiolipin (CL) is an important component of the inner mitochondrial membrane where it constitutes about 20% of the total lipid composition. It is essential for the optimal function of numerous enzymes that are involved in mitochondrial energy metabolism (Wikipedia). Cardiolipin biosynthesis occurs mainly in the mitochondria, but there also exists an alternative synthesis route for CDP-diacylglycerol that takes place in the endoplasmic reticulum. This second route may supplement this pathway. All membrane-localized enzymes are coloured dark green in the image. First, dihydroxyacetone phosphate (or glycerone phosphate) from glycolysis is used by the cytosolic enzyme glycerol-3-phosphate dehydrogenase [NAD(+)] to synthesize sn-glycerol 3-phosphate. Second, the mitochondrial outer membrane enzyme glycerol-3-phosphate acyltransferase esterifies an acyl-group to the sn-1 position of sn-glycerol 3-phosphate to form 1-acyl-sn-glycerol 3-phosphate (lysophosphatidic acid or LPA). Third, the enzyme 1-acyl-sn-glycerol-3-phosphate acyltransferase converts LPA into phosphatidic acid (PA or 1,2-diacyl-sn-glycerol 3-phosphate) by esterifying an acyl-group to the sn-2 position of the glycerol backbone. PA is then transferred to the inner mitochondrial membrane to continue cardiolipin synthesis. Fourth, magnesium-dependent phosphatidate cytidylyltransferase catalyzes the conversion of PA into CDP-diacylglycerol. Fifth, CDP-diacylglycerol--glycerol-3-phosphate 3-phosphatidyltransferase synthesizes phosphatidylglycerophosphate (PGP). Sixth, phosphatidylglycerophosphatase and protein-tyrosine phosphatase dephosphorylates PGP to form phosphatidylglycerol (PG). Last, cardiolipin synthase catalyzes the synthesis of cardiolipin by transferring a phosphatidyl group from a second CDP-diacylglycerol to PG. It requires a divalent metal cation cofactor.

References
PMID 3027100, PMID 3755721, PMID 3015943, PMID 1721057, PMID 16682971, PMID 16141072